AGORA2 Aerococcus viridans ATCC 11563: Citric acid cycle
Organism: Aerococcus viridans ATCC 11563
5 reactions and 4 genes.

1. isocitrate dehydrogenase NAD (ICDHx), EC 1.1.1.41
   Isocitrate + Nicotinamide adenine dinucleotide <-> 2-Oxoglutarate + Carbon dioxide + Nicotinamide adenine dinucleotide - reduced  (cytosol)
   Genes: 655812.3.1334_8.peg

2. Oxaloacetate synthase, reversible (OAASr), EC 2.3.3.1, 2.3.3.3, 4.1.3.7
   Citrate + Coenzyme A + proton <-> Acetyl-CoA + Water + Oxaloacetate  (cytosol)
   Genes: 655812.3.735.peg

3. ITP oxaloacetate carboxy lyase adding ITP phosphoenolpyruvate forming, irreversible (OAACLi)
   ITP(3-) + Oxaloacetate -> Carbon dioxide + IDP(3-) + Phosphoenolpyruvate  (cytosol)
   Genes: g.2789.peg.273

4. fumarate reductase (FRD7), EC 1.3.99.1
   Fumarate + Ubiquinol-8 -> Ubiquinone-8 + Succinate  (cytosol)

5. succinate dehydrogenase (SUCD1), EC 1.3.5.2
   Flavin adenine dinucleotide oxidized + Succinate <-> Flavin adenine dinucleotide reduced + Fumarate  (cytosol)
   Genes: g.2789.peg.150

Genes: 655812.3.1334_8.peg, g.2789.peg.273, 655812.3.735.peg, g.2789.peg.150